Cysteine and methionine metabolism in Chlamydomonas reinhardtii
Subsystem of Chlamydomonas_reinhardtii_CC4414_GSMM (pramotec/GSMN_chlamy), a genome-scale metabolic model of Chlamydomonas reinhardtii. It holds 60 reactions and 64 genes.

1. O3-Acetyl-L-serine acetate-lyase (adding hydrogen sulfide), cytosol (ACSERSULL), EC 2.5.1.47
   O-Acetyl-L-serine + Thiosulfate => Acetate + H+ + S-Sulfo-L-cysteine  (cytosol)
   Genes: g363.t1 or g15488.t1 or g4923.t1 or g5315.t1 or g12076.t1
   Note: Included by getModelFromHomology

2. Adenosylmethionine decarboxylase (ADMDC), EC 4.1.1.50
   amet + h => ametam + co2  (cytosol)
   Genes: g8905.t1

3. Spermidine synthase (SPMS), EC 2.5.1.16
   ametam + ptrc => 5mta + h + spmd  (cytosol)
   Genes: g10404.t1 or g14224.t1 or g4531.t1

4. adenosylhomocysteinase (ADSH), EC 3.3.1.1
   S-Adenosyl-L-homocysteine + H2O <=> Adenosine + L-Homocysteine  (cytosol)
   Genes: g8890.t1
   Note: Included by getModelFromHomology

5. adenosylhomocysteinase, mitochondria (ADSHm), EC 3.3.1.1
   S-Adenosyl-L-homocysteine + H2O <=> Adenosine + L-Homocysteine  (mitochondria)
   Genes: g8890.t1
   Note: Included by getModelFromHomology

6. 5-methyltetrahydropteroyltriglutamate---homocysteine S-methyltransferase (MS), EC 2.1.1.14
   H+ + L-Homocysteine + 5-Methyltetrahydropteroyltri-L-glutamate => Tetrahydropteroyltri-L-glutamate + L-Methionine  (mitochondria)
   Genes: g6135.t1 or g7014.t1
   Note: Included by getModelFromHomology

7. methionine adenosyltransferase, mitochondria (MATm), EC 2.5.1.6
   ATP + H2O + L-Methionine => S-Adenosyl-L-methionine + H+ + Phosphate + Diphosphate  (mitochondria)
   Genes: g9660.t1
   Note: Included by getModelFromHomology

8. O-acetyl-L-homoserine acetate-lyase (AHAL), EC 2.5.1.49
   O-Acetyl-L-homoserine + Reduced thioredoxin + Thiosulfate => Acetate + H+ + L-Homocysteine + HSO3- + Oxidized thioredoxin  (chloroplast)
   Genes: g12076.t1 and ((g1283.t1 or g716.t1) or g12753.t1)
   Note: Included by getModelFromHomology

9. S-adenosylmethioninamine:putrescine 3-aminopropyltransferase, mitochondria (APAPTm), EC 2.5.1.16
   S-Adenosylmethioninamine + Putrescine => 5-Methylthioadenosine + H+ + Spermidine  (mitochondria)
   Genes: g14224.t1
   Note: Included by getModelFromHomology

10. D-cysteine sulfide-lyase (deaminating; pyruvate-forming), chloroplast (CSLh)
   D-Cysteine + H2O => Hydrogen sulfide + H+ + Ammonium + Pyruvate  (chloroplast)
   Genes: g8457.t1
   Note: Included by getModelFromHomology

11. O-acetyl-L-homoserine:hydrogen sulfide S-(3-amino-3-carboxypropyl)transferase (AHHST), EC 2.5.1.49
   O-Acetyl-L-homoserine + Hydrogen sulfide => Acetate + L-Homocysteine  (chloroplast)
   Genes: g12076.t1
   Note: Included by getModelFromHomology

12. cysteine synthase (CYSS), EC 2.5.1.47, 2.5.1.65
   O-Acetyl-L-serine + Hydrogen sulfide => Acetate + L-Cysteine  (chloroplast)
   Genes: g363.t1 or g15488.t1 or g4923.t1 or g5315.t1
   Note: Included by getModelFromHomology

13. O-Acetyl-L-homoserine succinate-lyase (AHSL), EC 2.5.1.48
   O-Acetyl-L-homoserine + L-Cysteine => Acetate + L-Cystathionine + H+  (chloroplast)
   Genes: g12076.t1
   Note: Included by getModelFromHomology

14. cystathionine beta-lyase (CBL), EC 4.4.1.8
   L-Cystathionine + H2O => L-Homocysteine + Ammonium + Pyruvate  (chloroplast)
   Genes: g11303.t1 or g3227.t1
   Note: Included by getModelFromHomology

15. cystathionine beta-lyase (CYSTBL), EC 4.4.1.1, 4.4.1.28, 4.4.1.8
   Hydrogen sulfide + H+ + Ammonium + Pyruvate => L-Cysteine + H2O  (chloroplast)
   Genes: g11303.t1 or g3227.t1
   Note: Included by getModelFromHomology

16. cysteine dioxygenase (CYSDO), EC 1.13.11.20
   L-Cysteine + O2 => 3-Sulfino-L-alanine + H+  (chloroplast)
   Genes: g2700.t1 or g296.t1
   Note: Included by getModelFromHomology

17. aspartate aminotransferase, glutamate forming (AATG), EC 2.6.1.1
   3-Sulfino-L-alanine + 2-Oxoglutarate => 3-Sulfinopyruvate + L-Glutamate  (chloroplast)
   Genes: g17271.t1 or g3105.t1 or g5152.t1 or g7213.t1 or g4849.t1 or g7449.t1
   Note: Included by getModelFromHomology

18. 3-sulfinopyruvate hydrolase (spontaneous), chloroplast (3SPYRSPh), EC 3.13.1
   3-Sulfinopyruvate + H2O => HSO3- + Pyruvate  (chloroplast)
   Note: additional rxns from iCre1355 model

19. aspartate aminotransferase, cysteate forming (AATC), EC 2.6.1.1
   L-Cysteate + 2-Oxoglutarate <=> 3-Sulfopyruvate + L-Glutamate  (chloroplast)
   Genes: g17271.t1 or g3105.t1 or g5152.t1 or g7213.t1 or g4849.t1 or g7449.t1
   Note: Included by getModelFromHomology

20. aspartate aminotransferase, cysteine forming, mitochondria (CYSAT), EC 2.6.1.1, 2.6.1.3
   L-Glutamate + Mercaptopyruvate => 2-Oxoglutarate + L-Cysteine  (chloroplast)
   Genes: g17271.t1 or g3105.t1 or g5152.t1 or g7213.t1
   Note: Included by getModelFromHomology

21. cystathione synthase (CYSTS), EC 4.2.1.22
   L-Cysteine + O-Phospho-L-homoserine => L-Cystathionine + Phosphate  (chloroplast)
   Genes: g12076.t1
   Note: Included by getModelFromHomology

22. O-Succinyl-L-homoserine succinate-lyase (adding cysteine) (SHSL1h), EC 2.5.1.48
   L-Cysteine + O-Succinyl-L-homoserine => L-Cystathionine + H+ + Succinate  (chloroplast)
   Genes: g12076.t1
   Note: Included by getModelFromHomology

23. O-succinyl-L-homoserine succinate-lyase (adding hydrogen sulfide) (SHSL2h), EC 2.5.1.-, 2.5.1.48
   Hydrogen sulfide + O-Succinyl-L-homoserine => L-Homocysteine + Succinate  (chloroplast)
   Genes: g12076.t1
   Note: Included by getModelFromHomology

24. D-cysteine sulfide-lyase (deaminating; pyruvate-forming), mitochondria (CSLm)
   D-Cysteine + H2O => Hydrogen sulfide + H+ + Ammonium + Pyruvate  (mitochondria)
   Genes: g8457.t1
   Note: Included by getModelFromHomology

25. 3-Mercaptopyruvate:sulfite sulfurtransferase (MERCPPYRST)
   HSO3- + Mercaptopyruvate <=> Pyruvate + Thiosulfate  (mitochondria)
   Genes: g10389.t1
   Note: Included by getModelFromHomology

26. O3-Acetyl-L-serine acetate-lyase (adding hydrogen sulfide), mitochondria (ACSERSULLm), EC 2.5.1.47
   O-Acetyl-L-serine + Thiosulfate => Acetate + H+ + S-Sulfo-L-cysteine  (mitochondria)
   Genes: g15488.t1 or g4923.t1 or g5315.t1
   Note: Included by getModelFromHomology

27. cystathionine beta-lyase, cystine (CTINBL), EC 4.4.1.1, 4.4.1.8
   L-Cystine + H2O => Ammonium + Pyruvate + Thiocysteine  (chloroplast)
   Genes: g11303.t1 or g3227.t1
   Note: Included by getModelFromHomology

28. DNA (cytosine-5-)-methyltransferase (DMT), EC 2.1.1.37
   S-Adenosyl-L-methionine + DNA cytosine => S-Adenosyl-L-homocysteine + DNA 5-methylcytosine + H+  (nucleus)
   Genes: g15751.t1 or g15769.t1 or g16348.t1 or g2816.t1 or g4299.t1 or g9659.t1 or g6233.t1
   Note: Included by getModelFromHomology

29. 5-methylthioribose kinase (MTRK), EC 2.7.1.100
   5mtr + atp => 5mdr1p + adp + h  (cytosol)
   Genes: g14242.t1

30. 5-methylthioribose-1-phosphate isomerase (MTRI), EC 5.3.1.23
   5mdr1p <=> 5mdru1p  (cytosol)
   Genes: g14242.t1 or g2064.t1 or g4621.t1 or g7370.t1

31. 5-Methylthio-5-deoxy-D-ribulose 1-phosphate dehydratase (MDRPD), EC 4.2.1.109
   5mdru1p => dkmpp + h2o  (cytosol)
   Genes: g9291.t1

32. serine O-acetyltransferase (SAT), EC 2.3.1.30
   Acetyl-CoA + L-Serine => O-Acetyl-L-serine + CoA  (chloroplast)
   Genes: g13844.t1 or g9488.t1
   Note: Included by getModelFromHomology

33. O3-Acetyl-L-serine acetate-lyase (adding hydrogen sulfide), chloroplast (ACSERSULLh), EC 2.5.1.47
   O-Acetyl-L-serine + Thiosulfate => Acetate + H+ + S-Sulfo-L-cysteine  (chloroplast)
   Genes: g15488.t1 or g4923.t1 or g5315.t1 or g12076.t1
   Note: Included by getModelFromHomology

34. cysteine synthase, thioredoxin (CYSS_trdrd), EC 2.5.1.47, 2.5.1.49, 4.2.99.8
   O-Acetyl-L-serine + Reduced thioredoxin + Thiosulfate => Acetate + L-Cysteine + H+ + HSO3- + Oxidized thioredoxin  (chloroplast)
   Genes: (g12753.t1 or g1283.t1 or g716.t1) and (g15488.t1 or g4923.t1 or g5315.t1 or g363.t1)
   Note: Included by getModelFromHomology

35. serine O-acetyltransferase, mitochondria (SATm), EC 2.3.1.30
   Acetyl-CoA + L-Serine => O-Acetyl-L-serine + CoA  (mitochondria)
   Genes: g13844.t1 or g9488.t1
   Note: Included by getModelFromHomology

36. O-Succinyl-L-homoserine succinate-lyase (deaminating;2-oxobutanoate-forming) (SHSL4h), EC 2.5.1.48, 4.2.99.9
   H2O + O-Succinyl-L-homoserine => 2-Oxobutanoate + H+ + Ammonium + Succinate  (chloroplast)
   Genes: g12076.t1
   Note: Included by getModelFromHomology

37. 3-sulfinopyruvate hydrolase (spontaneous), mitochondria (3SPYRSPm), EC 3.13.1
   3-Sulfinopyruvate + H2O => HSO3- + Pyruvate  (mitochondria)
   Note: additional rxns from iCre1355 model

38. aspartate aminotransferase, cysteate forming, mitochondria (AATCm), EC 2.6.1.1
   L-Cysteate + 2-Oxoglutarate <=> 3-Sulfopyruvate + L-Glutamate  (mitochondria)
   Genes: g17271.t1 or g3105.t1 or g5152.t1 or g7213.t1 or g4849.t1 or g7449.t1
   Note: Included by getModelFromHomology

39. aspartate aminotransferase, cysteine forming (CYSATm), EC 2.6.1.1, 2.6.1.3
   L-Glutamate + Mercaptopyruvate => 2-Oxoglutarate + L-Cysteine  (mitochondria)
   Genes: g17271.t1 or g3105.t1 or g5152.t1 or g7213.t1
   Note: Included by getModelFromHomology

40. aspartate aminotransferase, glutamate forming, mitochondria (AATGm), EC 2.6.1.1
   3-Sulfino-L-alanine + 2-Oxoglutarate => 3-Sulfinopyruvate + L-Glutamate  (mitochondria)
   Genes: g17271.t1 or g3105.t1 or g5152.t1 or g7213.t1 or g4849.t1 or g7449.t1
   Note: Included by getModelFromHomology

41. L-Cysteine:2-oxoglutarate aminotransferase (CYSTAm), EC 2.6.1.1, 2.6.1.3
   2-Oxoglutarate + L-Cysteine <=> L-Glutamate + Mercaptopyruvate  (mitochondria)
   Genes: g17271.t1 or g3105.t1 or g5152.t1 or g7213.t1 or g4849.t1 or g7449.t1
   Note: Included by getModelFromHomology

42. acireductone dioxygenase (ACDO), EC 1.13.11.54
   1,2-Dihydroxy-5-(methylthio)pent-1-en-3-one + O2 => 2-Keto-4-methylthiobutyric acid + Formate + H+  (cytosol)
   Genes: g866.t1
   Note: Included by getModelFromHomology

43. methionine-oxoglutarate transaminase (MOTA), EC 2.6.1.5, 2.6.1.57
   2-Keto-4-methylthiobutyric acid + L-Glutamate => 2-Oxoglutarate + L-Methionine  (cytosol)
   Note: additional rxns from iCre1355 model

44. methionine adenosyltransferase (MAT), EC 2.5.1.6
   ATP + H2O + L-Methionine => S-Adenosyl-L-methionine + Phosphate + Diphosphate  (cytosol)
   Genes: g9660.t1
   Note: Included by getModelFromHomology

45. 1-aminocyclopropane-1-carboxylate synthase (ACPCS), EC 4.4.1.14
   S-Adenosyl-L-methionine => 1-Aminocyclopropane-1-carboxylate + 5-Methylthioadenosine + H+  (cytosol)
   Genes: g12036.t1 or g6175.t1
   Note: Included by getModelFromHomology

46. S-methyl-5'-thioadenosine phosphorylase (M5TAP), EC 2.4.2.28
   5-Methylthioadenosine + Phosphate => 5-Methylthio-5-deoxy-D-ribose 1-phosphate + Adenine  (cytosol)
   Genes: g11167.t1
   Note: Included by getModelFromHomology

47. S-methyl-5-thioribose-1-phosphate isomerase (M5TRPI), EC 5.3.1.23
   5-Methylthio-5-deoxy-D-ribose 1-phosphate => 5-Methylthio-5-deoxy-D-ribulose 1-phosphate  (cytosol)
   Genes: g4621.t1 or g7927.t1 or g14242.t1 or g16440.t1 or g7370.t1
   Note: Included by getModelFromHomology

48. S-Methyl-5-thio-D-ribulose-1-phosphate hydro-lyase (M5TRPH), EC 4.2.1.109
   5-Methylthio-5-deoxy-D-ribulose 1-phosphate <=> 2,3-diketo-5-methylthio-1-phosphopentane + H2O  (cytosol)
   Note: additional rxns from iCre1355 model

49. acireductone synthase (ACRS), EC 3.1.3.77, 5.3.2.5
   2,3-diketo-5-methylthio-1-phosphopentane => 2-Hydroxy-3-keto-5-methylthiopentenyl-1-phosphate + H+  (cytosol)
   Genes: g13259.t1 or g9291.t1
   Note: Included by getModelFromHomology

50. acireductone synthase, phosphate forming (ACRSP), EC 3.1.3.77, 3.1.3.87
   2-Hydroxy-3-keto-5-methylthiopentenyl-1-phosphate + H2O => 1,2-Dihydroxy-5-(methylthio)pent-1-en-3-one + Phosphate  (cytosol)
   Genes: g13259.t1 or g9291.t1
   Note: Included by getModelFromHomology

51. acireductone dioxygenase, CO forming (ACDO_co), EC 1.13.11.53
   1,2-Dihydroxy-5-(methylthio)pent-1-en-3-one + O2 => 3-(Methylthio)propionic acid + Carbon monoxide + Formate + H+  (cytosol)
   Genes: g866.t1
   Note: Included by getModelFromHomology

52. methylthioadenosine nucleosidase - adenosylhomocysteine nucleosidase (MTAN), EC 3.2.2.16, 3.2.2.9
   5-Methylthioadenosine + H2O => 5-Methylthio-D-ribose + Adenine  (cytosol)
   Genes: g4561.t1
   Note: Included by getModelFromHomology

53. S-methyl-5-thioribose kinase (M5TRK), EC 2.7.1.100
   5-Methylthio-D-ribose + ATP => 5-Methylthio-5-deoxy-D-ribose 1-phosphate + ADP + H+  (cytosol)
   Genes: g14242.t1 or g16440.t1 or g7370.t1
   Note: Included by getModelFromHomology

54. S-adenosyl-L-methionine carboxy-lyase (AMCL), EC 4.1.1.50
   S-Adenosyl-L-methionine + H+ => S-Adenosylmethioninamine + CO2  (cytosol)
   Genes: g8905.t1
   Note: Included by getModelFromHomology

55. S-adenosylmethioninamine:putrescine 3-aminopropyltransferase (APAPT), EC 2.5.1.16
   S-Adenosylmethioninamine + Putrescine => 5-Methylthioadenosine + H+ + Spermidine  (cytosol)
   Genes: g14224.t1
   Note: Included by getModelFromHomology

56. methionine---tRNA ligase (METTL), EC 6.1.1.10
   ATP + L-Methionine + tRNA(Met) => AMP + H+ + L-Methionyl-tRNA (Met) + Diphosphate  (cytosol)
   Genes: g884.t1 or g11939.t1 or g15642.t1 or g4881.t1 or g7429.t1
   Note: Included by getModelFromHomology

57. Methionine-tRNA aminoacylhydrolase (METTAH)
   H2O + L-Methionyl-tRNA (Met) => L-Methionine + tRNA(Met)  (cytosol)
   Genes: g6021.t1 or g13736.t1
   Note: Included by getModelFromHomology

58. methionyl-tRNA formyltransferase (METTF), EC 2.1.2.9
   10-Formyltetrahydrofolate + L-Methionyl-tRNA (Met) => N-Formylmethionyl-tRNA + H+ + 5,6,7,8-Tetrahydrofolate  (cytosol)
   Genes: g5800.t1 or g6323.t1
   Note: Included by getModelFromHomology

59. Cysteine-tRNA aminoacylhydrolase (CYSTAH)
   L-Cysteinyl-tRNA(Cys) + H2O => L-Cysteine + tRNA(Cys)  (cytosol)
   Genes: g6021.t1 or g13736.t1
   Note: Included by getModelFromHomology

60. cysteine---tRNA ligase (CYSTL), EC 4.4.1.8
   ATP + L-Cysteine + tRNA(Cys) => AMP + L-Cysteinyl-tRNA(Cys) + H+ + Diphosphate  (cytosol)
   Genes: g10206.t1 or g15161.t1 or g2673.t1 or g16541.t1 or g3574.t1
   Note: Included by getModelFromHomology

Genes: g17271.t1, g3105.t1, g5152.t1, g7213.t1, g4849.t1, g7449.t1, g866.t1, g12036.t1, g6175.t1, g13259.t1, g9291.t1, g363.t1, g15488.t1, g4923.t1, g5315.t1, g12076.t1, g8905.t1, g8890.t1, g1283.t1, g716.t1, g12753.t1, g14224.t1, g11303.t1, g3227.t1, g8457.t1, g2700.t1, g296.t1, g6021.t1, g13736.t1, g10206.t1, g15161.t1, g2673.t1, g16541.t1, g3574.t1, g15751.t1, g15769.t1, g16348.t1, g2816.t1, g4299.t1, g9659.t1, g6233.t1, g11167.t1, g14242.t1, g16440.t1, g7370.t1, g4621.t1, g7927.t1, g9660.t1, g10389.t1, g5800.t1, g6323.t1, g884.t1, g11939.t1, g15642.t1, g4881.t1, g7429.t1, g6135.t1, g7014.t1, g4561.t1, g2064.t1, g13844.t1, g9488.t1, g10404.t1, g4531.t1